iCHO2101 (LewisLabUCSD/iCHO3K): FATTY ACID OXIDATION (part 1 of 3)
Organism: an organism or community that the file does not name
383 reactions and 74 genes.

1. acetyl-CoA C-acyltransferase (decanoyl-CoA), peroxisomal (ACACT5p), EC 2.3.1.9
   CoA + 3-Oxododecanoyl-CoA(4-) → Acetyl-CoA + Decanoyl-CoA (n-C10:0CoA)  (peroxisome)
   Genes: (100754813) or (100753943)

2. carnitine O-acetyltransferase, reverse direction, peroxisomal (CSNATp), EC 2.3.1.7
   Acetyl-CoA + L-Carnitine ⇌ CoA + O-acetylcarnitine  (peroxisome)
   Genes: 100762198

3. Beta oxidation of long chain fatty acid (FAOXC10080x)
   H2O + CoA + O2 + NAD(1-) + Decanoyl-CoA (n-C10:0CoA) → Octanoyl-CoA (n-C8:0CoA) + H+ + Hydrogen peroxide + NADH(2-) + Acetyl-CoA  (peroxisome)
   Genes: (100689199) and (103161104 or 100754698) and (100757558 or 100753943 or 100754813)

4. RE3076 (RE3076X)
   H2O + NAD(1-) + Pristanal c ⇌ 2 H+ + NADH(2-) + pristanate  (peroxisome)

5. Octanoyl-CoA:L-carnitine O-octanoyltransferase EC:2.3.1.137 (r0637)
   Octanoyl-CoA (n-C8:0CoA) + L-Carnitine → CoA + octanoyl carnitine  (peroxisome)

6. EC:1.3.3.6 (r1445)
   O2 + Decanoyl-CoA (n-C10:0CoA) → Hydrogen peroxide + trans-Dec-2-enoyl-CoA(4-)  (peroxisome)

7. (S)-Hydroxydecanoyl-CoA hydro-lyase Fatty acid elongation in mitochondria / Fatty acid metabolism EC:4.2.1.17 (r0729)
   H2O + trans-Dec-2-enoyl-CoA(4-) → (S)-3-hydroxydecanoyl-CoA(4-)  (peroxisome)

8. (S)-Hydroxydecanoyl-CoA:NAD+ oxidoreductase Fatty acid elongation in mitochondria / Fatty acid metabolism EC:1.1.1.211 EC:1.1.1.35 (r0727)
   NAD(1-) + (S)-3-hydroxydecanoyl-CoA(4-) → H+ + NADH(2-) + 3-oxodecanoyl-CoA(4-)  (peroxisome)

9. acetyl-CoA C-acetyltransferase (octanoyl-CoA), peroxisomal (ACACT4p), EC 2.3.1.16, 2.3.1.9
   CoA + 3-oxodecanoyl-CoA(4-) → Octanoyl-CoA (n-C8:0CoA) + Acetyl-CoA  (peroxisome)
   Genes: (100754813) or (100753943)

10. acetyl-CoA C-acetyltransferase (dodecanoyl), peroxisomal (ACACT6p), EC 2.3.1.16, 2.3.1.9
   CoA + 3-oxotetradecanoyl-CoA(4-) → Acetyl-CoA + Dodecanoyl-CoA (n-C12:0CoA)  (peroxisome)
   Genes: (100754813) or (100753943)

11. Beta oxidation of long chain fatty acid (FAOXC120100x)
   H2O + CoA + O2 + NAD(1-) + Dodecanoyl-CoA (n-C12:0CoA) → H+ + Hydrogen peroxide + NADH(2-) + Acetyl-CoA + Decanoyl-CoA (n-C10:0CoA)  (peroxisome)
   Genes: (100689199) and (103161104 or 100754698) and (100757558 or 100753943 or 100754813)

12. acetyl-CoA acyltransferase (tetradecanoyl-CoA), peroxisomal (ACACT7p), EC 2.3.1.155, 2.3.1.16, 2.3.1.9
   CoA + 3-oxopalmitoyl-CoA(4-) → Acetyl-CoA + Tetradecanoyl-CoA (n-C14:0CoA)  (peroxisome)
   Genes: (100754813) or (100753943)

13. Beta oxidation of long chain fatty acid (FAOXC140120x)
   H2O + CoA + O2 + NAD(1-) + Tetradecanoyl-CoA (n-C14:0CoA) → H+ + Hydrogen peroxide + NADH(2-) + Acetyl-CoA + Dodecanoyl-CoA (n-C12:0CoA)  (peroxisome)
   Genes: (100689199) and (103161104 or 100754698) and (100757558 or 100753943 or 100754813)

14. acetyl-CoA acyltransferase (hexadecanoyl-CoA), peroxisomal (ACACT8p)
   CoA + 3-oxooctadecanoyl-CoA(4-) → Acetyl-CoA + Palmitoyl-CoA (n-C16:0CoA)  (peroxisome)
   Genes: (100754813) or (100753943)

15. acyl-CoA oxidase (hexadecanoyl-CoA), peroxisomal (ACOAO7p)
   O2 + Palmitoyl-CoA (n-C16:0CoA) → Hydrogen peroxide + (E)-hexadec-2-enoyl-CoA(4-)  (peroxisome)
   Genes: 100689199

16. peroxisomal acyl-CoA thioesterase (PTE2x), EC 3.1.2.2, 3.1.2.22
   H2O + Palmitoyl-CoA (n-C16:0CoA) → H+ + CoA + Hexadecanoate (n-C16:0)  (peroxisome)
   Genes: (100761464) or (100773433)

17. Beta oxidation of long chain fatty acid (FAOXC160140x)
   H2O + CoA + O2 + NAD(1-) + Palmitoyl-CoA (n-C16:0CoA) → H+ + Hydrogen peroxide + NADH(2-) + Acetyl-CoA + Tetradecanoyl-CoA (n-C14:0CoA)  (peroxisome)
   Genes: (100689199) and (103161104 or 100754698) and (100757558 or 100753943 or 100754813)

18. Palmitoyl-CoA:L-carnitine O-palmitoyltransferase Fatty acid metabolism EC:2.3.1.21 (r0437)
   Palmitoyl-CoA (n-C16:0CoA) + L-Carnitine ⇌ CoA + L-palmitoylcarnitine  (peroxisome)

19. acetyl-CoA acyltransferase (tetracosanoyl-CoA), peroxisomal (ACACT9p)
   CoA + 3-Oxohexacosyl-CoA C26:0 → Acetyl-CoA + tetracosanoyl-CoA(4-)  (peroxisome)
   Genes: (100754813) or (100753943)

20. Beta oxidation of long chain fatty acid (FAOXC240220x)
   H2O + CoA + O2 + NAD(1-) + tetracosanoyl-CoA(4-) → H+ + Hydrogen peroxide + NADH(2-) + Acetyl-CoA + C22:0 fatty acyl-coa  (peroxisome)
   Genes: (100689199) and (103161104 or 100754698) and (100757558 or 100753943 or 100754813)

21. Beta oxidation of long chain fatty acid (FAOXC220200x)
   H2O + CoA + O2 + NAD(1-) + C22:0 fatty acyl-coa → H+ + Hydrogen peroxide + NADH(2-) + Acetyl-CoA + arachidyl coenzyme A  (peroxisome)
   Genes: (100689199) and (103161104 or 100754698) and (100757558 or 100753943 or 100754813)

22. Beta oxidation of long chain fatty acid (FAOXC200180x)
   H2O + CoA + O2 + NAD(1-) + arachidyl coenzyme A → H+ + Hydrogen peroxide + NADH(2-) + Acetyl-CoA + Stearoyl-CoA (n-C18:0CoA)  (peroxisome)
   Genes: (100689199) and (103161104 or 100754698) and (100757558 or 100753943 or 100754813)

23. Beta oxidation of long chain fatty acid (FAOXC180x)
   H2O + CoA + O2 + NAD(1-) + Stearoyl-CoA (n-C18:0CoA) → H+ + Hydrogen peroxide + NADH(2-) + Acetyl-CoA + Palmitoyl-CoA (n-C16:0CoA)  (peroxisome)
   Genes: (100689199) and (103161104 or 100754698) and (100757558 or 100753943 or 100754813)

24. aldehyde dehydrogenase (pristanal, NAD) (ALDD21)
   NAD(1-) + H2O + Pristanal c → 2 H+ + NADH(2-) + pristanate  (cytosol)
   Genes: 100757658

25. RE0512 (RE0512C)
   NAD(1-) + (3S)-3-hydroxylinoleoyl-CoA ⇌ H+ + NADH(2-) + 3-oxolinoleoyl-CoA; 3-oxo-(9Z,12Z)-9,12-Octadecadienoyl CoA  (cytosol)

26. RE1525 (RE1525C)
   NAD(1-) + (3S)-3-hydroxy-cis,cis-palmito-7,10-dienoyl-CoA ⇌ H+ + NADH(2-) + 3-oxo-cis,cis-7,10-hexadecadienoyl-CoA  (cytosol)

27. RE1526 (RE1526C)
   NAD(1-) + 3(S)-hydroxy-5Z,8Z-tetradecadienoyl-CoA ⇌ H+ + NADH(2-) + 3-oxo-cis,cis-5,8-tetradecadienoyl-CoA  (cytosol)

28. RE1527 (RE1527C)
   NAD(1-) + (3S)-3-hydroxydodec-cis-6-enoyl-CoA ⇌ H+ + NADH(2-) + 3-oxolaur-6-cis-enoyl-CoA  (cytosol)

29. RE2908 (RE2908C)
   NAD(1-) + (S)-3-hydroxypalmitoleoyl-CoA ⇌ H+ + NADH(2-) + 3-oxopalmitoleoyl-CoA  (cytosol)

30. RE2909 (RE2909C)
   NAD(1-) + cis-(3S)-hydroxytetradec-7-enoyl-CoA ⇌ H+ + NADH(2-) + 3-oxomyrist-7-enoyl-CoA  (cytosol)

31. RE2910 (RE2910C)
   NAD(1-) + 3(S)-3-hydroxydodecen-(5Z)-oyl-CoA ⇌ H+ + NADH(2-) + 3-oxolaur-cis-5-enoyl-CoA  (cytosol)

32. RE3250 (RE3250C)
   NAD(1-) + 24(R),25(R)-varanoyl-CoA; (24R,25R)-3alpha,7alpha,12alpha,24-tetrahydroxy-5beta-cholestan-26-oyl-CoA ⇌ H+ + NADH(2-) + 3alpha,7alpha,12alpha-trihydroxy-24-oxo-5beta-cholestan-26-oyl-CoA(4-)  (cytosol)

33. GapFill-R04743
   NAD(1-) + (S)-3-hydroxydecanoyl-CoA(4-) ⇌ H+ + NADH(2-) + 3-Oxodecanoyl-CoA  (cytosol)
   Genes: (100754698) or (100757947) or (100761491)

34. GapFill-R03778
   Acetyl-CoA + Octanoyl-CoA (n-C8:0CoA) ⇌ CoA + 3-Oxodecanoyl-CoA  (cytosol)
   Genes: (100753943) or (100754813) or (100758239) or (100765829)

35. fatty-acid--CoA ligase (FACOAL191)
   CoA + ATP(4-) + pristanate → AMP(2-) + Diphosphate(3-) + Pristanoyl-CoA; 2,6,10,14-tetramethylpentadecanoyl-CoA  (cytosol)
   Genes: 100754190

36. fatty-acid--CoA ligase (hexadecenoate) (FACOAL161)
   CoA + ATP(4-) + Hexadecenoate (n-C16:1) ⇌ AMP(2-) + Diphosphate(3-) + Hexadecenoyl-CoA (n-C16:1CoA)  (cytosol)
   Genes: (100751492) or (100752583) or (100760496) or (100773264) or (100762894)

37. fatty-acid--CoA ligase (FACOAL184)
   CoA + ATP(4-) + stearidonic acid C18:4, n-3 ⇌ AMP(2-) + Diphosphate(3-) + stearidonoyl-CoA  (cytosol)
   Genes: (100751492) or (100752583) or (100760496) or (100773264) or (100762894)

38. fatty-acid--CoA ligase (n-C26:0) (FACOAL260)
   CoA + ATP(4-) + Cerotate;hexacosanoate (n-C26:0) ⇌ AMP(2-) + Diphosphate(3-) + Hexacosanoyl-CoA (n-C26:0CoA)  (cytosol)
   Genes: (100774950) or (100754190) or (100752129) or (100765865) or (100765567) or (100774029)

39. RE3075 (RE3075C)
   CoA + ATP(4-) + (3S,7R,11R)-phytanate ⇌ AMP(2-) + Diphosphate(3-) + 3(S)-phytanoyl-CoA  (cytosol)

40. RE3079 (RE3079C)
   CoA + ATP(4-) + (2R,6S,10S)-pristanate ⇌ AMP(2-) + Diphosphate(3-) + (2R)-pristanoyl-CoA  (cytosol)

41. carnitine O-palmitoyltransferase (HEXCCPT1)
   L-Carnitine + Hexacosanoyl-CoA (n-C26:0CoA) ⇌ CoA + hexacosanoyl carnitine  (cytosol)
   Genes: (100767138) or (100770034) or (100762166)

42. transport into the mitochondria (carnitine) (HEXCCRNt)
   hexacosanoyl carnitine [cytosol] → hexacosanoyl carnitine [mitochondrion]
   Genes: 100765000

43. carnitine transferase (HEXCCPT2)
   CoA + hexacosanoyl carnitine → L-Carnitine + Hexacosanoyl-CoA (n-C26:0CoA)  (mitochondrion)
   Genes: 100766757

44. Active transport (r1400)
   Propanoyl-CoA [cytosol] + L-Carnitine [mitochondrion] → Propanoyl-CoA [mitochondrion] + L-Carnitine [cytosol]

45. carnitine O-palmitoyltransferase (ADRNCPT1)
   L-Carnitine + adrenyl CoA; 7Z,10Z,13Z,16Z-docosatetraenoyl CoA ⇌ CoA + Adrenyl carnitine; 7Z,10Z,13Z,16Z-docosatetraenoyl carnitin  (cytosol)
   Genes: (100767138) or (100770034) or (100762166)

46. transport into the mitochondria (carnitine) (ADRNCRNt)
   Adrenyl carnitine; 7Z,10Z,13Z,16Z-docosatetraenoyl carnitin [cytosol] → Adrenyl carnitine; 7Z,10Z,13Z,16Z-docosatetraenoyl carnitin [mitochondrion]
   Genes: 100765000

47. carnitine transferase (ADRNCPT2)
   CoA + Adrenyl carnitine; 7Z,10Z,13Z,16Z-docosatetraenoyl carnitin → L-Carnitine + adrenyl CoA; 7Z,10Z,13Z,16Z-docosatetraenoyl CoA  (mitochondrion)
   Genes: 100766757

48. Beta oxidation of long chain fatty acid (FAOXC2242046m)
   H2O + NAD(1-) + CoA + FAD + adrenyl CoA; 7Z,10Z,13Z,16Z-docosatetraenoyl CoA → H+ + NADH(2-) + FADH2 + Acetyl-CoA + Arachidonoyl-CoA(4-); all-cis-5,8,11,14-eicosatetraenoyl-CoA  (mitochondrion)
   Genes: (100759026 or 103158536 or 100770943 or 100763073) and (100757947) and (100758239)

49. Acetyl-Coa carboxylase, beta isoform (ACCOACm)
   ATP(4-) + Bicarbonate + Acetyl-CoA → H+ + ADP(3-) + phosphate + Malonyl-CoA  (mitochondrion)
   Genes: 100753124

50. Malonyl-CoA Decarboxylase, mitochondrial (MCDm), EC 4.1.1.9
   H+ + Malonyl-CoA → CO2 + Acetyl-CoA  (mitochondrion)
   Genes: 100759191

51. Malonyl-CoA-ACP transacylase, mitochondrial (MCOATAm), EC 2.3.1.-, 2.3.1.0, 2.3.1.39
   acyl carrier protein + Malonyl-CoA ⇌ Malonyl-[acyl-carrier protein] + CoA  (mitochondrion)
   Genes: 100770744

52. Beta oxidation of long chain fatty acid (FAOXC204_5Z_8Z_11Z_14Zm)
   H2O + NAD(1-) + CoA + FAD + Arachidonoyl-CoA(4-); all-cis-5,8,11,14-eicosatetraenoyl-CoA → H+ + NADH(2-) + FADH2 + Acetyl-CoA + C18:4 fatty acyl-coa, derived from C20:4  (mitochondrion)
   Genes: (100759026 or 103158536 or 100770943 or 100763073) and (100757947) and (100758239)

53. Beta oxidation of long chain fatty acid (FAOXC184_3Z_6Z_9Z_12Zm)
   H2O + NAD(1-) + CoA + C18:4 fatty acyl-coa, derived from C20:4 → H+ + NADH(2-) + Acetyl-CoA + C16:3 fatty acyl-coa, derived from C18:3  (mitochondrion)
   Genes: (100774222 or 100773350 or 100763456) and (100757947) and (100758239)

54. Beta oxidation of long chain fatty acid (FAOXC163_4Z_7Z_10Zm)
   NADPH(-4) + H2O + NAD(1-) + CoA + FAD + C16:3 fatty acyl-coa, derived from C18:3 → NADH(2-) + NADP(-3) + FADH2 + Acetyl-CoA + C14:2 fatty acyl-coa, derived from C18:3  (mitochondrion)
   Genes: (100763159 or 100759026 or 103158536 or 100770943) and (100757947) and (100758239) and (100753128) and (100774222 or 100773350 or 100763456)

55. Beta oxidation of long chain fatty acid (FAOXC142_5Z_8Zm)
   H2O + NAD(1-) + CoA + FAD + C14:2 fatty acyl-coa, derived from C18:3 → H+ + NADH(2-) + FADH2 + Acetyl-CoA + C12:2 fatty acyl-coa, derived from C18:3  (mitochondrion)
   Genes: (100763159 or 100759026 or 103158536 or 100770943) and (100757947) and (100758239)

56. Beta oxidation of long chain fatty acid (FAOXC122_3Z_6Zm)
   H2O + NAD(1-) + CoA + C12:2 fatty acyl-coa, derived from C18:3 → H+ + NADH(2-) + Acetyl-CoA + C10:1 fatty acyl-coa, derived from C18:2  (mitochondrion)
   Genes: (100774222 or 100773350 or 100763456) and (100757947) and (100758239)

57. Beta oxidation of fatty acid (FAOXC101_4Zm)
   NADPH(-4) + H2O + NAD(1-) + CoA + FAD + C10:1 fatty acyl-coa, derived from C18:2 → NADH(2-) + NADP(-3) + FADH2 + Acetyl-CoA + Octanoyl-CoA (n-C8:0CoA)  (mitochondrion)
   Genes: (100763159 or 100759026 or 103158536) and (100757947) and (100758239) and (100753128) and (100774222 or 100773350 or 100763456)

58. trans-Dodec-2-enoyl-CoA reductase Fatty acid elongation in mitochondria EC:1.3.1.38 (r0638)
   NADP(-3) + Dodecanoyl-CoA (n-C12:0CoA) ⇌ H+ + NADPH(-4) + trans-dodec-2-enoyl-CoA(4-)  (mitochondrion)

59. dodecenoyl-Coenzyme A delta isomerase (DCIm)
   trans-dodec-2-enoyl-CoA(4-) ⇌ cis-dodec-3-enoyl-CoA(4-)  (mitochondrion)
   Genes: (100774222) or (100773350) or (100763456)

60. (S)-3-Hydroxydodecanoyl-CoA hydro-lyase Fatty acid elongation in mitochondria / Fatty acid metabolism EC:4.2.1.17 (r0660)
   (S)-3-Hydroxydodecanoyl-CoA(4-) ⇌ H2O + trans-dodec-2-enoyl-CoA(4-)  (mitochondrion)

61. Beta oxidation of fatty acid (FAOXC102_4Z_7Zm)
   NADPH(-4) + H2O + NAD(1-) + CoA + FAD + C10:2 fatty acyl-coa, derived from C18:3 → NADH(2-) + NADP(-3) + FADH2 + Acetyl-CoA + C8:1 fatty acyl-coa, derived from C18:3  (mitochondrion)
   Genes: (100763159 or 100759026 or 103158536) and (100757947) and (100758239) and (100753128) and (100774222 or 100773350 or 100763456)

62. Beta oxidation of fatty acid (FAOXC81_5Zm)
   H2O + NAD(1-) + CoA + FAD + C8:1 fatty acyl-coa, derived from C18:3 → H+ + NADH(2-) + FADH2 + Acetyl-CoA + C6:1 fatty acyl-coa, derived from C18:3  (mitochondrion)
   Genes: (100763159 or 100759026) and (100757947) and (100758239)

63. Beta oxidation of fatty acid (FAOXC61_3Zm)
   H2O + NAD(1-) + CoA + C6:1 fatty acyl-coa, derived from C18:3 → H+ + NADH(2-) + Acetyl-CoA + Butanoyl-CoA  (mitochondrion)
   Genes: (100774222 or 100773350 or 100763456) and (100757947) and (100758239)

64. Beta oxidation of med/long chain fatty acid (FAOXC4020m)
   H2O + NAD(1-) + CoA + FAD + Butanoyl-CoA → H+ + NADH(2-) + FADH2 + 2 Acetyl-CoA  (mitochondrion)
   Genes: (100774097 or 100763159 or 100766828) and (100757947) and (100758239)

65. Facilitated diffusion (r1401)
   L-Carnitine [cytosol] + Butanoyl-CoA [mitochondrion] → L-Carnitine [mitochondrion] + Butanoyl-CoA [cytosol]

66. trans-Tetradec-2-enoyl-CoA reductase Fatty acid elongation in mitochondria EC:1.3.1.38 (r0652)
   NADP(-3) + Tetradecanoyl-CoA (n-C14:0CoA) ⇌ H+ + NADPH(-4) + Tetradecenoyl-CoA;(2E)-Tetradecenoyl-CoA  (mitochondrion)

67. Beta oxidation of fatty acid (FAOXC164_4Z_7Z_10Z_13Zm)
   NADPH(-4) + H2O + NAD(1-) + CoA + FAD + C16:4 fatty acyl-coa, derived from C18:4 → NADH(2-) + NADP(-3) + FADH2 + Acetyl-CoA + C14:3 fatty acyl-coa, derived from C18:3  (mitochondrion)
   Genes: (100763159 or 100759026 or 103158536 or 100770943) and (100757947) and (100758239) and (100753128) and (100774222 or 100773350 or 100763456)

68. Beta oxidation of fatty acid (FAOXC143_5Z_8Z_11Zm)
   H2O + NAD(1-) + CoA + FAD + C14:3 fatty acyl-coa, derived from C18:3 → H+ + NADH(2-) + FADH2 + Acetyl-CoA + C12:3 fatty acyl-coa, derived from C18:3  (mitochondrion)
   Genes: (100763159 or 100759026 or 103158536 or 100770943) and (100757947) and (100758239)

69. Beta oxidation of fatty acid (FAOXC123_3Z_6Z_9Zm)
   H2O + NAD(1-) + CoA + C12:3 fatty acyl-coa, derived from C18:3 → H+ + NADH(2-) + Acetyl-CoA + C10:2 fatty acyl-coa, derived from C18:3  (mitochondrion)
   Genes: (100774222 or 100773350 or 100763456) and (100757947) and (100758239)

70. Beta oxidation of fatty acid (FAOXC164_4Z_7Z_10Z_13Zx)
   NADPH(-4) [mitochondrion] + H2O [peroxisome] + CoA [peroxisome] + O2 [peroxisome] + NAD(1-) [peroxisome] + C16:4 fatty acyl-coa, derived from C18:4 [peroxisome] → Hydrogen peroxide [peroxisome] + NADP(-3) [peroxisome] + NADH(2-) [peroxisome] + Acetyl-CoA [peroxisome] + C14:3 fatty acyl-coa, derived from C18:3 [peroxisome]
   Genes: (100689199) and (103161104 or 100754698) and (100757558 or 100753943 or 100754813) and (100759323)

71. Beta oxidation of fatty acid (FAOXC143_5Z_8Z_11Zx)
   H2O + CoA + O2 + NAD(1-) + C14:3 fatty acyl-coa, derived from C18:3 → H+ + Hydrogen peroxide + NADH(2-) + Acetyl-CoA + C12:3 fatty acyl-coa, derived from C18:3  (peroxisome)
   Genes: (100689199) and (103161104 or 100754698) and (100757558 or 100753943 or 100754813)

72. Beta oxidation of fatty acid (FAOXC123_3Z_6Z_9Zx)
   H2O + CoA + NAD(1-) + C12:3 fatty acyl-coa, derived from C18:3 → H+ + NADH(2-) + Acetyl-CoA + C10:2 fatty acyl-coa, derived from C18:3  (peroxisome)
   Genes: (103161104 or 100754698) and (100757558 or 100753943 or 100754813)

73. Beta oxidation of fatty acid (FAOXC102_4Z_7Zx)
   H2O + CoA + O2 + NADPH(-4) + NAD(1-) + C10:2 fatty acyl-coa, derived from C18:3 → Hydrogen peroxide + NADP(-3) + NADH(2-) + Acetyl-CoA + C8:1 fatty acyl-coa, derived from C18:3  (peroxisome)
   Genes: (100689199) and (103161104 or 100754698) and (100757558 or 100753943 or 100754813) and (100759323)

74. Beta oxidation of fatty acid (C81_5ZCPTx)
   C8:1 fatty acyl-coa, derived from C18:3 + L-Carnitine → CoA + C8:1fatty acyl-carnitine, derived from C18:3  (peroxisome)
   Genes: (100762198) or (100750995)

75. Beta oxidation of fatty acid (C81CRNtx)
   C8:1fatty acyl-carnitine, derived from C18:3 [peroxisome] → C8:1fatty acyl-carnitine, derived from C18:3 [cytosol]

76. Beta oxidation of fatty acid (C81CRNtm)
   C8:1fatty acyl-carnitine, derived from C18:3 [cytosol] → C8:1fatty acyl-carnitine, derived from C18:3 [mitochondrion]
   Genes: 100765000

77. C8:1 (from C18:3) transport into the mitochondria (C81_5ZCPT2m)
   CoA + C8:1fatty acyl-carnitine, derived from C18:3 → L-Carnitine + C8:1 fatty acyl-coa, derived from C18:3  (mitochondrion)
   Genes: 100766757

78. Beta oxidation of long chain fatty acid (FAOXC226205m)
   NADPH(-4) + H2O + NAD(1-) + CoA + FAD + cervonyl CoA; (4Z,7Z,10Z,13Z,16Z,19Z)-docosa-4,7,10,13,16,19-hexaenoyl CoA → NADH(2-) + NADP(-3) + FADH2 + Acetyl-CoA + Timnodonyl-CoA; cis-eicosa-5,8,11,14,17-pentaenoyl CoA  (mitochondrion)
   Genes: (100759026 or 103158536 or 100770943 or 100763073) and (100757947) and (100758239) and (100753128) and (100774222 or 100773350 or 100763456)

79. Beta oxidation of fatty acid (FAOXC205_5Z_8Z_11Z_14Z_17Zm)
   H2O + NAD(1-) + CoA + FAD + Timnodonyl-CoA; cis-eicosa-5,8,11,14,17-pentaenoyl CoA → H+ + NADH(2-) + FADH2 + Acetyl-CoA + C18:5 fatty acyl-coa, derived from C20:5  (mitochondrion)
   Genes: (100759026 or 103158536 or 100770943 or 100763073) and (100757947) and (100758239)

80. Beta oxidation of fatty acid (FAOXC185_3Z_6Z_9Z_12Z_15Zm)
   H2O + NAD(1-) + CoA + C18:5 fatty acyl-coa, derived from C20:5 → H+ + NADH(2-) + Acetyl-CoA + C16:4 fatty acyl-coa, derived from C18:4  (mitochondrion)
   Genes: (100774222 or 100773350 or 100763456) and (100757947) and (100758239)

81. Beta oxidation of fatty acid (FAOXC101_4Em)
   NADPH(-4) + H2O + NAD(1-) + CoA + FAD + C10:1 fatty acyl-coa, derived from C18:2 → NADH(2-) + NADP(-3) + FADH2 + Acetyl-CoA + Octanoyl-CoA (n-C8:0CoA)  (mitochondrion)
   Genes: (100763159 or 100759026 or 103158536) and (100757947) and (100758239) and (100753128) and (100774222 or 100773350 or 100763456)

82. Beta oxidation of med/long chain fatty acid (FAOXC8060m)
   H2O + NAD(1-) + CoA + FAD + Octanoyl-CoA (n-C8:0CoA) → H+ + NADH(2-) + FADH2 + Acetyl-CoA + C6:0 fatty acyl-coa  (mitochondrion)
   Genes: (100763159 or 100759026) and (100757947) and (100758239)

83. Beta oxidation of med/long chain fatty acid (FAOXC6040m)
   H2O + NAD(1-) + CoA + FAD + C6:0 fatty acyl-coa → H+ + NADH(2-) + FADH2 + Acetyl-CoA + Butanoyl-CoA  (mitochondrion)
   Genes: (100774097 or 100763159 or 100766828 or 100759026) and (100757947) and (100758239)

84. Beta oxidation of long chain fatty acid (FAOXC225_4Z_7Z_10Z_13Z_16Zm)
   NADPH(-4) + H2O + NAD(1-) + CoA + FAD + docosa-4,7,10,13,16-pentaenoyl coenzyme A → NADH(2-) + NADP(-3) + FADH2 + Acetyl-CoA + Arachidonoyl-CoA(4-); all-cis-5,8,11,14-eicosatetraenoyl-CoA  (mitochondrion)
   Genes: (100759026 or 103158536 or 100770943 or 100763073) and (100757947) and (100758239) and (100753128) and (100774222 or 100773350 or 100763456)

85. (S)-3-Hydroxytetradecanoyl-CoA hydro-lyase Fatty acid elongation in mitochondria / Fatty acid metabolism EC:4.2.1.17 (r0720)
   H2O + Tetradecenoyl-CoA;(2E)-Tetradecenoyl-CoA → (S)-3-Hydroxytetradecanoyl-CoA(4-)  (mitochondrion)

86. carnitine transferase (ARACHCPT1)
   L-Carnitine + arachidyl coenzyme A ⇌ CoA + arachidyl carnitine; (5Z,8Z,11Z,14Z)-5,8,11,14-Eicosatetraenoyl carnitine  (cytosol)
   Genes: (100767138) or (100770034) or (100762166)

87. transport into the mitochondria (carnitine) (ARACHCRNt)
   arachidyl carnitine; (5Z,8Z,11Z,14Z)-5,8,11,14-Eicosatetraenoyl carnitine [cytosol] → arachidyl carnitine; (5Z,8Z,11Z,14Z)-5,8,11,14-Eicosatetraenoyl carnitine [mitochondrion]
   Genes: 100765000

88. carnitine transferase (ARACHCPT2)
   CoA + arachidyl carnitine; (5Z,8Z,11Z,14Z)-5,8,11,14-Eicosatetraenoyl carnitine → arachidyl coenzyme A + L-Carnitine  (mitochondrion)
   Genes: 100766757

89. Beta oxidation of long chain fatty acid (FAOXC200180m)
   H2O + NAD(1-) + CoA + FAD + arachidyl coenzyme A → H+ + NADH(2-) + FADH2 + Acetyl-CoA + Stearoyl-CoA (n-C18:0CoA)  (mitochondrion)
   Genes: (100759026 or 103158536 or 100770943 or 100763073) and (100757947) and (100758239)

90. Beta oxidation of long chain fatty acid (FAOXC180)
   H2O + NAD(1-) + CoA + FAD + Stearoyl-CoA (n-C18:0CoA) → H+ + NADH(2-) + FADH2 + Acetyl-CoA + Palmitoyl-CoA (n-C16:0CoA)  (mitochondrion)
   Genes: (100763159 or 100759026 or 103158536 or 100770943) and (100757947) and (100758239)

91. Beta oxidation of long chain fatty acid (FAOXC160140m)
   H2O + NAD(1-) + CoA + FAD + Palmitoyl-CoA (n-C16:0CoA) → H+ + NADH(2-) + FADH2 + Acetyl-CoA + Tetradecanoyl-CoA (n-C14:0CoA)  (mitochondrion)
   Genes: (100763159 or 100759026 or 103158536 or 100770943) and (100757947) and (100758239)

92. Beta oxidation of long chain fatty acid (FAOXC140120m)
   H2O + NAD(1-) + CoA + FAD + Tetradecanoyl-CoA (n-C14:0CoA) → H+ + NADH(2-) + FADH2 + Acetyl-CoA + Dodecanoyl-CoA (n-C12:0CoA)  (mitochondrion)
   Genes: (100763159 or 100759026 or 103158536 or 100770943) and (100757947) and (100758239)

93. Beta oxidation of long chain fatty acid (FAOXC120100m)
   H2O + NAD(1-) + CoA + FAD + Dodecanoyl-CoA (n-C12:0CoA) → H+ + NADH(2-) + FADH2 + Acetyl-CoA + Decanoyl-CoA (n-C10:0CoA)  (mitochondrion)
   Genes: (100763159 or 100759026 or 103158536) and (100757947) and (100758239)

94. Beta oxidation of long chain fatty acid (FAOXC10080m)
   H2O + NAD(1-) + CoA + FAD + Decanoyl-CoA (n-C10:0CoA) → H+ + NADH(2-) + FADH2 + Acetyl-CoA + Octanoyl-CoA (n-C8:0CoA)  (mitochondrion)
   Genes: (100763159 or 100759026 or 103158536) and (100757947) and (100758239)

95. carnitine C20:4 transferase (C204CPT1)
   L-Carnitine + Arachidonoyl-CoA(4-); all-cis-5,8,11,14-eicosatetraenoyl-CoA ⇌ CoA + C20:4 carnitine  (cytosol)
   Genes: (100767138) or (100770034) or (100762166)

96. arachidonic acid transport into the mitochondria (C204CRNt)
   C20:4 carnitine [cytosol] → C20:4 carnitine [mitochondrion]
   Genes: 100765000

97. arachidonic acid transport into the mitochondria (C204CPT2)
   CoA + C20:4 carnitine → L-Carnitine + Arachidonoyl-CoA(4-); all-cis-5,8,11,14-eicosatetraenoyl-CoA  (mitochondrion)
   Genes: 100766757

98. carnitine O-palmitoyltransferase (CLPNDCPT1)
   L-Carnitine + clupanodonyl CoA; all-cis-7,10,13,16,19-docosapentaenoyl-CoA ⇌ CoA + clupanodonyl carnitine  (cytosol)
   Genes: (100767138) or (100770034) or (100762166)

99. transport into the mitochondria (carnitine) (CLPNDCRNt)
   clupanodonyl carnitine [cytosol] → clupanodonyl carnitine [mitochondrion]
   Genes: 100765000

100. carnitine transferase (CLPNDCPT2)
   CoA + clupanodonyl carnitine → L-Carnitine + clupanodonyl CoA; all-cis-7,10,13,16,19-docosapentaenoyl-CoA  (mitochondrion)
   Genes: 100766757

101. carnitine O-palmitoyltransferase (DCSPTN1CPT1)
   L-Carnitine + docosa-4,7,10,13,16-pentaenoyl coenzyme A ⇌ CoA + docosa-4,7,10,13,16-pentaenoyl carnitine  (cytosol)
   Genes: (100767138) or (100770034) or (100762166)

102. transport into the mitochondria (carnitine) (DCSPTN1CRNt)
   docosa-4,7,10,13,16-pentaenoyl carnitine [cytosol] → docosa-4,7,10,13,16-pentaenoyl carnitine [mitochondrion]
   Genes: 100765000

103. carnitine transferase (DCSPTN1CPT2)
   CoA + docosa-4,7,10,13,16-pentaenoyl carnitine → L-Carnitine + docosa-4,7,10,13,16-pentaenoyl coenzyme A  (mitochondrion)
   Genes: 100766757

104. carnitine O-palmitoyltransferase (DLNLCGCPT1)
   L-Carnitine + dihomo-gamma-linolenyl coenzyme A ⇌ CoA + dihomo-gamma-linolenyl carnitine; cis,cis,cis-8,11,14-Eicosatrienoyl carnitine  (cytosol)
   Genes: (100767138) or (100770034) or (100762166)

105. transport into the mitochondria (carnitine) (DLNLCGCRNt)
   dihomo-gamma-linolenyl carnitine; cis,cis,cis-8,11,14-Eicosatrienoyl carnitine [cytosol] → dihomo-gamma-linolenyl carnitine; cis,cis,cis-8,11,14-Eicosatrienoyl carnitine [mitochondrion]
   Genes: 100765000

106. carnitine transferase (DLNLCGCPT2)
   CoA + dihomo-gamma-linolenyl carnitine; cis,cis,cis-8,11,14-Eicosatrienoyl carnitine → L-Carnitine + dihomo-gamma-linolenyl coenzyme A  (mitochondrion)
   Genes: 100766757

107. Beta oxidation of fatty acid (FAOXC2031836m)
   H2O + NAD(1-) + CoA + FAD + dihomo-gamma-linolenyl coenzyme A → H+ + NADH(2-) + FADH2 + Acetyl-CoA + Gamma-linolenoyl-CoA(4-); (6Z,9Z,12Z)-Octadecatrienoyl CoA  (mitochondrion)
   Genes: (100759026 or 103158536 or 100770943 or 100763073) and (100757947) and (100758239)

108. Beta oxidation of long chain fatty acid (FAOXC183_6Z_9Z_12Zm)
   H2O + NAD(1-) + CoA + FAD + Gamma-linolenoyl-CoA(4-); (6Z,9Z,12Z)-Octadecatrienoyl CoA → H+ + NADH(2-) + FADH2 + Acetyl-CoA + C16:3 fatty acyl-coa, derived from C18:3  (mitochondrion)
   Genes: (100763159 or 100759026 or 103158536 or 100770943) and (100757947) and (100758239)

109. carnitine O-palmitoyltransferase (EICOSTETCPT1)
   L-Carnitine + Eicosatetranoyl-coA; (8Z,11Z,14Z,17Z)-eicosatetraenoyl-CoA ⇌ CoA + Eicosatetranoyl carnitine  (cytosol)
   Genes: (100767138) or (100770034) or (100762166)

110. transport into the mitochondria (carnitine) (EICOSTETCRNt)
   Eicosatetranoyl carnitine [cytosol] → Eicosatetranoyl carnitine [mitochondrion]
   Genes: 100765000

111. carnitine transferase (EICOSTETCPT2)
   CoA + Eicosatetranoyl carnitine → L-Carnitine + Eicosatetranoyl-coA; (8Z,11Z,14Z,17Z)-eicosatetraenoyl-CoA  (mitochondrion)
   Genes: 100766757

112. Beta oxidation fatty acid (FAOXC204184m2)
   H2O + NAD(1-) + CoA + FAD + Eicosatetranoyl-coA; (8Z,11Z,14Z,17Z)-eicosatetraenoyl-CoA → H+ + NADH(2-) + FADH2 + Acetyl-CoA + stearidonoyl-CoA  (mitochondrion)
   Genes: (100759026 or 103158536 or 100770943 or 100763073) and (100757947) and (100758239)

113. Beta oxidation of fatty acid (FAOXC184_6Z_9Z_12Z_15Zm)
   H2O + NAD(1-) + CoA + FAD + stearidonoyl-CoA → H+ + NADH(2-) + FADH2 + Acetyl-CoA + C16:4 fatty acyl-coa, derived from C18:4  (mitochondrion)
   Genes: (100763159 or 100759026 or 103158536 or 100770943) and (100757947) and (100758239)

114. carnitine fatty-acyl transferase (HPDCACRNCPT1)
   L-Carnitine + heptadecanoyl coa ⇌ CoA + heptadecanoyl carnitine  (cytosol)
   Genes: (100767138) or (100770034) or (100762166)

115. heptadecanoate transport into the mitochondria (HPDCACRNt)
   heptadecanoyl carnitine [cytosol] → heptadecanoyl carnitine [mitochondrion]
   Genes: 100765000

116. heptadecanoate transport into the mitochondria (HPDCACRNCPT2)
   CoA + heptadecanoyl carnitine → L-Carnitine + heptadecanoyl coa  (mitochondrion)
   Genes: 100766757

117. Beta oxidation of long chain fatty acid (odd chain) (FAOXC170150m)
   H2O + NAD(1-) + CoA + FAD + heptadecanoyl coa → H+ + NADH(2-) + FADH2 + Acetyl-CoA + pentadecanoyl Coenzyme A  (mitochondrion)
   Genes: (100763159 or 100759026 or 103158536 or 100770943) and (100757947) and (100758239)

118. Beta oxidation of long chain fatty acid (odd chain) (FAOXC150130m)
   H2O + NAD(1-) + CoA + FAD + pentadecanoyl Coenzyme A → H+ + NADH(2-) + FADH2 + Acetyl-CoA + C13:0 fatty acyl-coa  (mitochondrion)
   Genes: (100763159 or 100759026 or 103158536 or 100770943) and (100757947) and (100758239)

119. Beta oxidation of long chain fatty acid (odd chain) (FAOXC130110m)
   H2O + NAD(1-) + CoA + FAD + C13:0 fatty acyl-coa → H+ + NADH(2-) + FADH2 + Acetyl-CoA + C11:0 fatty acyl-coa  (mitochondrion)
   Genes: (100763159 or 100759026 or 103158536 or 100770943) and (100757947) and (100758239)

120. Beta oxidation of long chain fatty acid (odd chain) (FAOXC11090m)
   H2O + NAD(1-) + CoA + FAD + C11:0 fatty acyl-coa → H+ + NADH(2-) + FADH2 + Acetyl-CoA + C9:0 fatty acyl-coa  (mitochondrion)
   Genes: (100763159 or 100759026 or 103158536) and (100757947) and (100758239)

121. Beta oxidation of long chain fatty acid (odd chain) (FAOXC9070m)
   H2O + NAD(1-) + CoA + FAD + C9:0 fatty acyl-coa → H+ + NADH(2-) + FADH2 + Acetyl-CoA + C7:0 fatty acyl-coa  (mitochondrion)
   Genes: (100763159 or 100759026 or 103158536) and (100757947) and (100758239)